A KEGG organism pathway
Organism: Amycolatopsis sp. AA4 (Prokaryotes > Bacteria > Actinomycetota > Amycolatopsis)
Derived from the reference map by orthology, which does not show that the pathway is active here.

## Reaction sequence 1
1. L-Tryptophan => L-Formylkynurenine. L-Tryptophan + Oxygen <=> L-Formylkynurenine (R00678, EC 1.13.11.11). Catalysed by tryptophan 2,3-dioxygenase: CU254_28155.
2. L-Formylkynurenine => L-Kynurenine. L-Formylkynurenine + H2O <=> Formate + L-Kynurenine (R01959, EC 3.5.1.9). Catalysed by arylformamidase: CU254_17655.
3. L-Kynurenine => 3-Hydroxy-L-kynurenine. L-Kynurenine + Oxygen + NADPH + H+ <=> 3-Hydroxy-L-kynurenine + NADP+ + H2O (R01960, EC 1.14.13.9). Catalysed by kynurenine 3-monooxygenase: CU254_16165.
4. 3-Hydroxy-L-kynurenine => 3-Hydroxyanthranilate. 3-Hydroxy-L-kynurenine + H2O <=> 3-Hydroxyanthranilate + L-Alanine (R02668, EC 3.7.1.3). Catalysed by kynureninase: kynU (CU254_30805).
5. 3-Hydroxyanthranilate => 2-Amino-3-carboxymuconate semialdehyde. 3-Hydroxyanthranilate + Oxygen <=> 2-Amino-3-carboxymuconate semialdehyde (R02665, EC 1.13.11.6). Catalysed by 3-hydroxyanthranilate 3,4-dioxygenase: CU254_17675.
6. 2-Amino-3-carboxymuconate semialdehyde => 2-Aminomuconate semialdehyde. 2-Amino-3-carboxymuconate semialdehyde <=> 2-Aminomuconate semialdehyde + CO2 (R04323, EC 4.1.1.45). Catalysed by aminocarboxymuconate-semialdehyde decarboxylase: CU254_17680.
7. 2-Aminomuconate semialdehyde => 2-Aminomuconate. 2-Aminomuconate semialdehyde + NAD+ + H2O <=> 2-Aminomuconate + H+ + NADH (R03889, EC 1.2.1.32). Catalysed by aminomuconate-semialdehyde/2-hydroxymuconate-6-semialdehyde dehydrogenase: CU254_17660.

## Further reactions
- L-Tryptophan => Indole. L-Tryptophan + H2O <=> Indole + Pyruvate + Ammonia (R00673, EC 4.1.99.1). Catalysed by tryptophanase: CU254_00135, CU254_12745, CU254_42175.
- 2-Aminophenol => 2-Aminophenoxazin-3-one. 4 2-Aminophenol + 3 Oxygen <=> 2 2-Aminophenoxazin-3-one + 6 H2O (R00074, EC 1.10.3.4). Catalysed by o-aminophenol oxidase: CU254_35240.
- 3-Hydroxyanthranilate => Cinnavalininate. 2 3-Hydroxyanthranilate + 4 Oxygen <=> Cinnavalininate + 2 Superoxide + 2 Hydrogen peroxide + 2 H+ (R02670, EC 1.11.1.21, 1.11.1.6). Catalysed by catalase: CU254_13800; catalase-peroxidase: katG (CU254_05470).
- Indole-3-acetaldehyde => Indole-3-acetate. Indole-3-acetaldehyde + NAD+ + H2O <=> Indole-3-acetate + NADH + H+ (R02678, EC 1.2.1.3). Catalysed by aldehyde dehydrogenase (NAD+): CU254_02975, CU254_22060.
- (Indol-3-yl)acetamide => Indole-3-acetate. (Indol-3-yl)acetamide + H2O <=> Indole-3-acetate + Ammonia (R03096, EC 3.5.1.4). Catalysed by amidase: CU254_33115, CU254_18375, CU254_18735, CU254_20420, CU254_20700, CU254_25755, amiE (CU254_27855), CU254_33360, CU254_04475, CU254_12575, CU254_00805.
- L-Formylkynurenine => Formylanthranilate. L-Formylkynurenine + H2O <=> Formylanthranilate + L-Alanine (R03936, EC 3.7.1.3). Catalysed by kynureninase: kynU.
- Formylanthranilate => Anthranilate. Formylanthranilate + H2O <=> Formate + Anthranilate (R00988, EC 3.5.1.9). Catalysed by arylformamidase: CU254_17655.
- L-Kynurenine => Anthranilate. L-Kynurenine + H2O <=> Anthranilate + L-Alanine (R00987, EC 3.7.1.3). Catalysed by kynureninase: kynU.
- 3-Hydroxykynurenamine => 4,8-Dihydroxyquinoline. 3-Hydroxykynurenamine + Oxygen <=> 4,8-Dihydroxyquinoline + Ammonia + Hydrogen peroxide (R04907, EC 1.4.3.4). Catalysed by monoamine oxidase: CU254_12940.
- 2-Oxoadipate => Glutaryl-CoA. 2-Oxoadipate + CoA + NAD+ <=> Glutaryl-CoA + CO2 + NADH + H+ (R01933, EC 1.2.1.-). Catalysed by dihydrolipoyl dehydrogenase: lpdA (CU254_28070), lpdA (CU254_08775).
- Glutaryl-CoA => Crotonoyl-CoA. Glutaryl-CoA + Electron-transferring flavoprotein <=> Crotonoyl-CoA + Reduced electron-transferring flavoprotein + CO2 (R02488, EC 1.3.8.6). Catalysed by glutaryl-CoA dehydrogenase: CU254_27820.
- Crotonoyl-CoA => (S)-3-Hydroxybutanoyl-CoA. (S)-3-Hydroxybutanoyl-CoA <=> Crotonoyl-CoA + H2O (R03026, EC 4.2.1.17). Catalysed by enoyl-CoA hydratase: CU254_01445, CU254_06505; 3-hydroxyacyl-CoA dehydrogenase / enoyl-CoA hydratase / 3-hydroxybutyryl-CoA epimerase: CU254_32090.
- (S)-3-Hydroxybutanoyl-CoA => Acetoacetyl-CoA. (S)-3-Hydroxybutanoyl-CoA + NAD+ <=> Acetoacetyl-CoA + NADH + H+ (R01975, EC 1.1.1.35). Catalysed by 3-hydroxyacyl-CoA dehydrogenase / enoyl-CoA hydratase / 3-hydroxybutyryl-CoA epimerase: CU254_32090.
- Acetoacetyl-CoA => Acetyl-CoA. 2 Acetyl-CoA <=> CoA + Acetoacetyl-CoA (R00238, EC 2.3.1.16, 2.3.1.9). Catalysed by acetyl-CoA C-acetyltransferase: CU254_38690, CU254_32095, CU254_33070, CU254_06350, CU254_18700, CU254_24000, CU254_23935, CU254_10550, CU254_10570.
- 2-Aminomuconate => gamma-Oxalocrotonate. 2-Aminomuconate + H2O <=> gamma-Oxalocrotonate + Ammonia (R03887, EC 3.5.99.5). Catalysed by 2-aminomuconate deaminase: CU254_17670.
- 5-Hydroxy-N-formylkynurenine => 5-Hydroxykynurenine. 5-Hydroxy-N-formylkynurenine + H2O <=> 5-Hydroxykynurenine + Formate (R04911, EC 3.5.1.9). Catalysed by arylformamidase: CU254_17655.
- 5-Hydroxykynurenamine => 4,6-Dihydroxyquinoline. 5-Hydroxykynurenamine + H2O + Oxygen <=> 4,6-Dihydroxyquinoline + Ammonia + Hydrogen peroxide + H2O (R04908, EC 1.4.3.4). Catalysed by monoamine oxidase: CU254_12940.
- Serotonin => 5-Hydroxyindoleacetaldehyde. Serotonin + H2O + Oxygen <=> 5-Hydroxyindoleacetaldehyde + Ammonia + Hydrogen peroxide (R02908, EC 1.4.3.4). Catalysed by monoamine oxidase: CU254_12940.
- 5-Hydroxyindoleacetaldehyde => 5-Hydroxyindoleacetate. 5-Hydroxyindoleacetaldehyde + NAD+ + H2O <=> 5-Hydroxyindoleacetate + H+ + NADH (R04903, EC 1.2.1.3). Catalysed by aldehyde dehydrogenase (NAD+): CU254_02975, CU254_22060.
- Tryptamine => Indole-3-acetaldehyde. Tryptamine + H2O + Oxygen <=> Indole-3-acetaldehyde + Ammonia + Hydrogen peroxide (R02173, EC 1.4.3.4). Catalysed by monoamine oxidase: CU254_12940.

The pathway described above: Tryptophan metabolism - Amycolatopsis sp. AA4
KEGG pathway amyc00380
Class: Metabolism > Amino acid metabolism

## Modules complete in this genome
- Tryptophan metabolism, tryptophan => kynurenine => 2-aminomuconate (M00038)
- NAD biosynthesis, tryptophan => quinolinate => NAD (M00912)
